One subsystem of NM10 (wtscott31/megasphaera-mjr8396c-gem), a genome-scale metabolic model of an organism or community that the file does not name: 10 reactions and 7 genes.

1. glutamate racemase, EC 5.1.1.3
   L-Glutamate <-> D-Glutamate  (cytosol)
   Genes: APHY01000046_1_25

2. UDP-N-acetylmuramoyl-L-alanine:D-glutamate ligase(ADP-forming), EC 6.3.2.9
   ATP + D-Glutamate + UDP-N-acetylmuramoyl-L-alanine -> H+ + ADP + Phosphate + UDP-N-acetylmuramoyl-L-alanyl-D-glutamate  (cytosol)
   Genes: APHY01000022_1_93

3. UDP-N-acetylmuramoyl-L-alanyl-D-glutamate:(L)-meso-2,6-diaminoheptanedioate gamma-ligase (ADP-forming), EC 6.3.2.13
   ATP + meso-2,6-Diaminopimelate + UDP-N-acetylmuramoyl-L-alanyl-D-glutamate -> H+ + ADP + Phosphate + UDP-N-acetylmuramoyl-L-alanyl-D-gamma-glutamyl-meso-2-6-diaminopimelate  (cytosol)
   Genes: APHY01000022_1_97

4. UDP-N-acetylmuramoyl-L-alanyl-D-glutamyl-meso-2,6-diaminoheptanedioate:D-alanyl-D-alanine ligase(ADP-forming), EC 6.3.2.10
   ATP + Ala-Ala + UDP-N-acetylmuramoyl-L-alanyl-D-gamma-glutamyl-meso-2-6-diaminopimelate -> H+ + ADP + Phosphate + UDP-N-acetylmuramoyl-L-alanyl-D-glutamyl-6-carboxy-L-lysyl-D-alanyl- D-alanine  (cytosol)

5. Phosphoenolpyruvate:UDP-N-acetyl-D-glucosamine 1-carboxyvinyl-transferase, EC 2.5.1.7
   Phosphoenolpyruvate + UDP-N-acetylglucosamine -> Phosphate + UDP-N-acetylglucosamine enolpyruvate  (cytosol)
   Genes: APHY01000002_1_40

6. UDP-N-acetylmuramate:NADP+ oxidoreductase, EC 1.3.1.98
   H+ + NADH + UDP-N-acetylglucosamine enolpyruvate -> NAD + UDP-MurNAc  (cytosol)
   Genes: APHY01000049_1_25

7. UDP-N-acetylmuramate:L-alanine ligase (ADP-forming), EC 6.3.2.8
   ATP + L-Alanine + UDP-MurNAc -> H+ + ADP + Phosphate + UDP-N-acetylmuramoyl-L-alanine  (cytosol)
   Genes: APHY01000022_1_91

8. UDP-N-acetylmuramate:NADP+ oxidoreductase, EC 1.3.1.98
   H+ + NADPH + UDP-N-acetylglucosamine enolpyruvate -> NADP + UDP-MurNAc  (cytosol)
   Genes: APHY01000049_1_25

9. D-AlanineD-Alanine ligase (ADP-forming), EC 6.3.2.4
   ATP + 2 D-Alanine -> H+ + ADP + Phosphate + Ala-Ala  (cytosol)
   Genes: APHY01000022_1_90

10. UDP-N-acetylmuramoyl-L-alanyl-D-glutamyl-L-lysine:alanyl-D-alanine ligase (ADP-forming), EC 6.3.2.10
   ATP + Ala-Ala + UDP-N-acetylmuramoyl-L-alanyl-D-glutamyl-L-lysine -> H+ + ADP + Phosphate + UDP-N-acetylmuramoyl-L-alanyl-D-glutamyl-L-lysyl-D-alanyl-D-alanine  (cytosol)

Genes: APHY01000046_1_25, APHY01000002_1_40, APHY01000022_1_90, APHY01000022_1_93, APHY01000022_1_97, APHY01000049_1_25, APHY01000022_1_91

Subsystem: UDP-N-acetylmuramoyl-pentapeptide biosynthesis I (meso-diaminopimelate containing)